Cola_base (Unsaif/metabolic_modelling_advancements): Lysine biosynthesis
Organism: an organism or community that the file does not name
4 reactions and 3 genes.
The model file names no subsystems; reactions are grouped by the subsystem or pathway that their identifiers have in BiGG, VMH, KEGG or MetaCyc, so a group may be only a fragment of its pathway.

1. Dihydrodipicolinate reductase (NADH) reversible, EC 1.3.1.26
   2,3-Dihydrodipicolinate + H+ + NADH <-> NAD+ + 2,3,4,5-Tetrahydrodipicolinate  (cytosol)
   Genes: WP_015266199.1

2. L-2,3,4,5-tetrahydrodipicolinate N2-acetyltransferase, EC 2.3.1.89
   Acetyl-CoA + H2O + 2,3,4,5-Tetrahydrodipicolinate -> CoA + N-Acetyl-L-2-amino-6-oxopimelate  (cytosol)
   Genes: WP_015264779.1

3. E N-acetyl-L,L-diaminopimelate aminotransferase, EC 2.6.1.-
   L-Glutamate + N-Acetyl-L-2-amino-6-oxopimelate <-> 2-Oxoglutarate + N6-Acetyl-LL-2,6-diaminoheptanedioate  (cytosol)
   Genes: WP_015266709.1

4. N-acetyl-L,L-diaminopimelate deacetylase, EC 3.5.1.47
   H2O + N6-Acetyl-LL-2,6-diaminoheptanedioate <-> LL-2,6-Diaminoheptanedioate + Acetate  (cytosol)